One subsystem of AGORA2 Staphylococcus epidermidis ATCC 12228, a genome-scale metabolic model of Staphylococcus epidermidis ATCC 12228, version 2.01: 4 reactions and 4 genes.

1. Oxaloacetate Decarboxylase, EC 1.1.1.38, 1.1.1.40, 4.1.1.-, 4.1.1.3
   H+ + Oxaloacetate -> CO2 + Pyruvate  (cytosol)
   Genes: g.165.peg.1963

2. ATP:(R)-Glycerate 3-Phosphotransferase Ec:2.7.1.31
   ATP + D-glycerate -> 3-Phospho-D-glycerate + ADP + H+  (cytosol)
   Genes: g.165.peg.1807 or g.165.peg.1823

3. Isocitrate:NADP+ Oxidoreductase (Decarboxylating) Ec:1.1.1.42
   Isocitrate + NADP+ <-> oxalatosuccinate(3-) + H+ + NADPH  (cytosol)
   Genes: g.165.peg.952

4. Oxalosuccinate:NADP+ Oxidoreductase (Decarboxylating) Ec:1.1.1.42
   oxalatosuccinate(3-) + H+ -> 2-Oxoglutarate + CO2  (cytosol)
   Genes: g.165.peg.952

Subsystem: Unassigned